One subsystem of 29380.14 (emmamglass/ProbioticsAndWomensHealth), a genome-scale metabolic model of Staphylococcus caprae: 17 reactions and 10 genes.
The model file names no subsystems; reactions are grouped by the subsystem or pathway that their identifiers have in BiGG, VMH, KEGG or MetaCyc, so a group may be only a fragment of its pathway.
Gene identifiers with a prefix, such as scar:DWB96_04375, appear to be sequence matches in KEGG and can belong to other species.

- 3-Isopropylmalate + NAD <-> 2-isopropyl-3-oxosuccinate + NADH + H+ in the cytosol. (2R,3S)-3-isopropylmalate:NAD+ oxidoreductase (EC 1.1.1.85), encoded by scar:DWB96_04375.
- 2 Pyruvate + H+ -> CO2 + (2S)-2-hydroxy-2-methyl-3-oxobutanoate in the cytosol. (S)-2-acetolactate pyruvate-lyase (carboxylating) (EC 2.2.1.6, 4.1.3.18), encoded by scar:DWB96_04390 or scar:DWB96_01765 or scar:DWB96_04395.
- NADPH + H+ + (2S)-2-hydroxy-2-methyl-3-oxobutanoate <-> NADP + (2R)-2,3-dihydroxy-3-methylbutanoate in the cytosol. (R)-2,3-Dihydroxy-3-methylbutanoate:NADP+ oxidoreductase (isomerizing) (EC 1.1.1.86), encoded by scar:DWB96_04385.
- (2R)-2,3-dihydroxy-3-methylbutanoate -> H2O + 3-Methyl-2-oxobutanoate in the cytosol. (R)-2,3-Dihydroxy-3-methylbutanoate hydro-lyase (EC 4.2.1.9), encoded by scar:DWB96_04400.
- H2O + Acetyl-CoA + 3-Methyl-2-oxobutanoate -> CoA + H+ + 2-Isopropylmalate in the cytosol. 2-Isopropylmalate Synthase (EC 2.3.3.13, 4.1.3.12), encoded by scar:DWB96_04380.
- 2-Isopropylmalate <-> H2O + 2-Isopropylmaleate in the cytosol. Isopropylmalate Isomerase (EC 4.2.1.33), encoded by scar:DWB96_04365 or scar:DWB96_04370.
- 3-Isopropylmalate <-> 2-Isopropylmaleate + H2O in the cytosol. Isopropylmalate Isomerase (EC 4.2.1.33), encoded by scar:DWB96_04365 or scar:DWB96_04370.
- (2S)-2-hydroxy-2-methyl-3-oxobutanoate <-> 2-Oxo-3-hydroxyisovalerate in the cytosol. (S)-2-Acetolactate methylmutase (EC 1.1.1.86, 5.4.99.3), encoded by scar:DWB96_04385.
- NADP + 2,3-Dihydroxy-isovalerate <-> NADPH + H+ + 2-Oxo-3-hydroxyisovalerate in the cytosol. (R)-2,3-Dihydroxy-3-methylbutanoate:NADP+ oxidoreductase (EC 1.1.1.86), encoded by scar:DWB96_04385.
- L-Isoleucine + H2O + NAD <-> 3MOP + NADH + NH3 + H+ in the cytosol. L-Isoleucine:NAD+ oxidoreductase(deaminating) (EC 1.4.1.9), encoded by scar:DWB96_08260.
- 2,3-Dihydroxy-3-methylvalerate -> H2O + 3MOP in the cytosol. Dihydroxy-Acid Dehydratase (EC 4.2.1.9), encoded by scar:DWB96_04400.
- D-Citramalate <-> H2O + Citraconate in the cytosol. (R)-2-Methylmalate Hydro-Lyase (EC 4.2.1.35), encoded by scar:DWB96_04365 or scar:DWB96_04370.
- Citraconate + H2O <-> D-erythro-3-Methylmalate in the cytosol. 2-methylmaleate hydratase, encoded by scar:DWB96_04365 or scar:DWB96_04370.
- D-erythro-3-Methylmalate + NAD -> 2-Oxobutyrate + NADH + CO2 in the cytosol. (2R,3S)-3-methylmalate:NAD+ oxidoreductase (EC 1.1.1.85), encoded by scar:DWB96_04375.
- Pyruvate + H+ + 2-Oxobutyrate <-> CO2 + 2-Aceto-2-hydroxybutanoate in the cytosol. Acetolactate Synthase (EC 2.2.1.6), encoded by scar:DWB96_04390 or scar:DWB96_01765 or scar:DWB96_04395.
- 2-Aceto-2-hydroxybutanoate <-> (R)-3-Hydroxy-3-methyl-2-oxopentanoate in the cytosol. (S)-2-Aceto-2-hydroxybutanoate:NADP+ oxidoreductase (isomerizing) (EC 1.1.1.86, 5.4.99.3), encoded by scar:DWB96_04385.
- NADP + 2,3-Dihydroxy-3-methylvalerate <-> NADPH + H+ + (R)-3-Hydroxy-3-methyl-2-oxopentanoate in the cytosol. (R)-2,3-Dihydroxy-3-methylpentanoate:NADP+ oxidoreductase (EC 1.1.1.86), encoded by scar:DWB96_04385.

Subsystem: Valine, leucine and isoleucine biosynthesis